isoleucine synthesis in Arabidopsis thaliana
Subsystem of Arnold2014_WT_Cntl_Loopless_Cyclic (HAHerrmann/FluxSamplingCol0Fum2), a genome-scale metabolic model of Arabidopsis thaliana. It holds 6 reactions and 9 genes.

1. Thr dehydratase, EC 4.3.1.19
   Threonine → 2-Oxobutanoate + Ammonia  (chloroplast)
   Genes: 4*(OMR1) Closed in the default model.

2. AL synthase, EC 2.2.1.6
   2-(alpha-Hydroxyethyl)thiamine diphosphate + 2-Oxobutanoate → 2-Aceto-2-hydroxybutanoate + ThPP, Thiamine pyrophosphate  (chloroplast)
   Genes: 2*(CSR1) Closed in the default model.

3. Ketol-acid reductoisomerase, EC 1.1.1.86
   2-Aceto-2-hydroxybutanoate → (R)-3-Hydroxy-3-methyl-2-oxopentanoate  (chloroplast)
   Genes: AT3G58610 Closed in the default model.

4. Ketol-acid reductoisomerase, EC 1.1.1.86
   H+, proton + NADPH + (R)-3-Hydroxy-3-methyl-2-oxopentanoate → 2,3-Dihydroxy-3-methylpentanoate + NADP+  (chloroplast)
   Genes: AT3G58610 Closed in the default model.

5. DH-acid dehydratase, EC 4.2.1.9
   2,3-Dihydroxy-3-methylpentanoate → 3-Methyl-2-oxopentanoate + H2O, water  (chloroplast)
   Genes: AT3G23940 Closed in the default model.

6. B.-chain-aa transaminase, EC 2.6.1.42
   Glutamate + 3-Methyl-2-oxopentanoate → alpha-Ketoglutarate, 2-Oxoglutarate + Isoleucine  (chloroplast)
   Genes: BCAT3 or BCAT-2 or ATBCAT-5 Closed in the default model.

Genes: 4*, OMR1, 2*, CSR1, AT3G58610, AT3G23940, BCAT3, BCAT-2, ATBCAT-5